Sulfoquinovose metabolism - Agrobacterium sp. 13-2099-1-2
KEGG pathway agrz00566
Organism: Agrobacterium sp. 13-2099-1-2 (Prokaryotes > Bacteria > Alphaproteobacteria > Agrobacterium)
Derived from the reference map by orthology, which does not show that the pathway is active here.

[Reactions]
  6-Deoxy-6-sulfo-D-fructose => 6-Deoxy-6-sulfo-D-fructose 1-phosphate. ATP + 6-Deoxy-6-sulfo-D-fructose <=> ADP + 6-Deoxy-6-sulfo-D-fructose 1-phosphate (R10970, EC 2.7.1.184). Catalysed by sulfofructose kinase: A6U84_10265.
  6-Dehydro-D-glucose => D-Glucose. D-Glucose + NADP+ <=> 6-Dehydro-D-glucose + NADPH + H+ (R12997, EC 1.1.1.432). Catalysed by 6-dehydroglucose reductase: A6U84_15365.
  (2R)-3-Sulfolactate <=> 3-Sulfopyruvate. (2R)-3-Sulfolactate + NAD+ <=> 3-Sulfopyruvate + NADH + H+ (R07136, EC 1.1.1.37). Catalysed by malate dehydrogenase: mdh (A6U84_11025).

[Other genes on the map]
  A6U84_15400: alpha-glucosidase [K15922; EC 3.2.1.199]
  A6U84_15370: LLM class flavin-dependent oxidoreductase [K26058; EC 1.14.14.181]
  A6U84_15360: flavin reductase family protein [K28637; EC 1.5.1.42]

[Modules complete in this genome]
  Sulfoquinovose degradation, sulfoquinovose => glucose (M01051)
